Reactions with no subsystem in Saccharomyces cerevisiae S288C (part 81 of 122)
Subsystem of modelSCE_COL (edkerk/pcSecYeastSpecies), a genome-scale metabolic model of Saccharomyces cerevisiae S288C. It holds 21256 reactions and 874 genes.

reaction | equation | compartment | EC | gene rule | PMID
YPR074C folding into c | YPR074C_peptide -> YPR074C_folding | cytoplasm | - | - | -
YPR074C Misfolding | YPR074C_folding -> YPR074C_misfolding | cytoplasm | - | - | -
YPR074C Misfolding | YPR074C_misfolding -> YPR074C_subunit | cytoplasm | - | - | -
r_YPR074C_subunit_degradation | 884 H2O + 884 ATP + YPR074C_subunit -> 884 H+ + 884 phosphate + 35 L-glutamate + 12 L-methionine + 68 L-alanine + 23 L-glutamine + 884 ADP + 34 L-aspartate + 58 L-glycine + 22 L-arginine + 31 L-asparagine + 57 L-serine + 2 L-cysteine + 17 L-histidine + 36 L-isoleucine + 38 L-proline + 37 L-threonine + 9 L-tryptophan + 26 L-tyrosine + 63 L-leucine + 43 L-lysine + 28 L-phenylalanine + 42 L-valine | cytoplasm | - | - | -
YPR081C folding into c | YPR081C_peptide -> YPR081C_folding | cytoplasm | - | - | -
YPR081C Misfolding | YPR081C_folding -> YPR081C_misfolding | cytoplasm | - | - | -
YPR081C Misfolding | YPR081C_misfolding -> YPR081C_subunit | cytoplasm | - | - | -
r_YPR081C_subunit_degradation | 803 H2O + 803 ATP + YPR081C_subunit -> 803 H+ + 803 phosphate + 46 L-glutamate + 19 L-methionine + 21 L-alanine + 25 L-glutamine + 803 ADP + 36 L-aspartate + 37 L-glycine + 36 L-arginine + 34 L-asparagine + 40 L-serine + 8 L-cysteine + 13 L-histidine + 44 L-isoleucine + 25 L-proline + 38 L-threonine + 6 L-tryptophan + 13 L-tyrosine + 58 L-leucine + 46 L-lysine + 39 L-phenylalanine + 35 L-valine | cytoplasm | - | - | -
YPR118W folding into c | YPR118W_peptide -> YPR118W_folding | cytoplasm | - | - | -
YPR118W Misfolding | YPR118W_folding -> YPR118W_misfolding | cytoplasm | - | - | -
YPR118W Misfolding | YPR118W_misfolding -> YPR118W_subunit | cytoplasm | - | - | -
r_YPR118W_subunit_degradation | 534 H2O + 534 ATP + YPR118W_subunit -> 534 H+ + 534 phosphate + 26 L-glutamate + 6 L-methionine + 24 L-alanine + 8 L-glutamine + 534 ADP + 27 L-aspartate + 27 L-glycine + 13 L-arginine + 24 L-asparagine + 33 L-serine + 4 L-cysteine + 4 L-histidine + 35 L-isoleucine + 19 L-proline + 31 L-threonine + 3 L-tryptophan + 12 L-tyrosine + 41 L-leucine + 26 L-lysine + 15 L-phenylalanine + 34 L-valine | cytoplasm | - | - | -
YPR121W signal peptide recognition | YPR121W_peptide -> YPR121W_translocate_1 | cytoplasm | - | - | -
YPR121W signal peptide recognition | YPR121W_translocate_1 -> YPR121W_translocate_2 | cytoplasm | - | - | -
Biding of YPR121W-SRPC-SRC to the translocator SEC61C SRCPC and SRC dissociation | 2 H2O + 2 GTP + YPR121W_translocate_2 -> H+ + 2 phosphate + 2 GDP + YPR121W_translocate_3 | cytoplasm | - | - | -
Biding of YPR121W-SRPC-SRC to the translocator SEC61C alternative SRCPC and SRC dissociation | 2 H2O + 2 GTP + YPR121W_translocate_2 -> H+ + 2 phosphate + 2 GDP + YPR121W_translocate_3 | cytoplasm | - | - | -
YPR127W folding into c | YPR127W_peptide -> YPR127W_folding | cytoplasm | - | - | -
YPR127W Misfolding | YPR127W_folding -> YPR127W_misfolding | cytoplasm | - | - | -
YPR127W Misfolding | YPR127W_misfolding -> YPR127W_subunit | cytoplasm | - | - | -
r_YPR127W_subunit_degradation | 448 H2O + 448 ATP + YPR127W_subunit -> 448 H+ + 448 phosphate + 26 L-glutamate + 6 L-methionine + 21 L-alanine + 10 L-glutamine + 448 ADP + 20 L-aspartate + 25 L-glycine + 14 L-arginine + 18 L-asparagine + 29 L-serine + 5 L-cysteine + 9 L-histidine + 24 L-isoleucine + 12 L-proline + 16 L-threonine + 4 L-tryptophan + 11 L-tyrosine + 31 L-leucine + 24 L-lysine + 18 L-phenylalanine + 23 L-valine | cytoplasm | - | - | -
YPR128C folding into c | YPR128C_peptide -> YPR128C_folding | cytoplasm | - | - | -
YPR128C Misfolding | YPR128C_folding -> YPR128C_misfolding | cytoplasm | - | - | -
YPR128C Misfolding | YPR128C_misfolding -> YPR128C_subunit | cytoplasm | - | - | -
r_YPR128C_subunit_degradation | 426 H2O + 426 ATP + YPR128C_subunit -> 426 H+ + 426 phosphate + 12 L-glutamate + 9 L-methionine + 25 L-alanine + 16 L-glutamine + 426 ADP + 8 L-aspartate + 20 L-glycine + 11 L-arginine + 15 L-asparagine + 31 L-serine + L-cysteine + 5 L-histidine + 20 L-isoleucine + 9 L-proline + 25 L-threonine + 3 L-tryptophan + 11 L-tyrosine + 40 L-leucine + 24 L-lysine + 20 L-phenylalanine + 24 L-valine | cytoplasm | - | - | -
YPR138C signal peptide recognition | YPR138C_peptide -> YPR138C_translocate_1 | cytoplasm | - | - | -
YPR138C signal peptide recognition | YPR138C_translocate_1 -> YPR138C_translocate_2 | cytoplasm | - | - | -
Biding of YPR138C-SRPC-SRC to the translocator SEC61C SRCPC and SRC dissociation | 2 H2O + 2 GTP + YPR138C_translocate_2 -> H+ + 2 phosphate + 2 GDP + YPR138C_translocate_3 | cytoplasm | - | - | -
Biding of YPR138C-SRPC-SRC to the translocator SEC61C alternative SRCPC and SRC dissociation | 2 H2O + 2 GTP + YPR138C_translocate_2 -> H+ + 2 phosphate + 2 GDP + YPR138C_translocate_3 | cytoplasm | - | - | -
YPR139C signal peptide recognition | YPR139C_peptide -> YPR139C_translocate_1 | cytoplasm | - | - | -
YPR139C signal peptide recognition | YPR139C_translocate_1 -> YPR139C_translocate_2 | cytoplasm | - | - | -
Biding of YPR139C-SRPC-SRC to the translocator SEC61C SRCPC and SRC dissociation | 2 H2O + 2 GTP + YPR139C_translocate_2 -> H+ + 2 phosphate + 2 GDP + YPR139C_translocate_3 | cytoplasm | - | - | -
Biding of YPR139C-SRPC-SRC to the translocator SEC61C alternative SRCPC and SRC dissociation | 2 H2O + 2 GTP + YPR139C_translocate_2 -> H+ + 2 phosphate + 2 GDP + YPR139C_translocate_3 | cytoplasm | - | - | -
YPR139C_ERNG_NG_OSTC_complex ER N-glycosylation | Glucose(3)Mannose(9)GlucoseNAc(2)-PP-dolichol + YPR139C -> dolichyl phosphate + YPR139C_G3M9 | endoplasmic reticulum | - | - | -
YPR139C_ERNG_FLI_NG_Cwh41p_complex ER Glycan trimming I | H2O + YPR139C_G3M9 -> D-glucose + YPR139C_G2M9 | endoplasmic reticulum | - | - | -
YPR139C_ERNG_FLII_NG_Rot2p_complex ER Glycan trimming II | H2O + YPR139C_G2M9 -> D-glucose + YPR139C_G1M9 | endoplasmic reticulum | - | - | -
YPR139C_ERNG_FLIII_NG_Rot2p_complex ER Glycan trimming III | H2O + YPR139C_G1M9 -> D-glucose + YPR139C_M9 | endoplasmic reticulum | - | - | -
YPR139C_ERNG_FLIV_NG_Mns1p_complex ER demanosylation I | H2O + YPR139C_M9 -> D-mannose + YPR139C_M8 | endoplasmic reticulum | - | - | -
YPR139C_M8_COPII_TransM_ERGL1B_sec_Sec12p_Sar1p_Sec23p_Sec24p_Bet1p_Bos1p_complex Pre budding complex forming for soluble proteins | H2O + GTP + YPR139C_M8 -> H+ + phosphate + GDP + YPR139C_M8_COP_coated | endoplasmic reticulum | - | - | -
YPR139C M9 ERAD misfold sec Kar2p complex | 8 H2O + 8 ATP + YPR139C_M9 -> 8 H+ + 8 phosphate + 8 ADP + YPR139C_M9_misf | endoplasmic reticulum | - | - | -
YPR139C M9 ERAD2B | YPR139C_M9_misf -> YPR139C_M9_misf_G1 | endoplasmic reticulum | - | - | -
YPR139C_M9_ER demanosylation_s_ERAD3A_sec_Mns1p_complex | H2O + YPR139C_M9_misf_G1 -> D-mannose + YPR139C_M9_misf_G2 | endoplasmic reticulum | - | - | -
YPR139C_M9_ERNG_FL_NG_Htm1p_Pdi1P complex ER demanosylation | H2O + YPR139C_M9_misf_G2 -> D-mannose + YPR139C_M9_misf_G3 | endoplasmic reticulum | - | - | -
YPR139C M9 GPImisfoldII | YPR139C_M9_misf_G3 -> YPR139C_M9_misf_G4 | endoplasmic reticulum | - | - | -
YPR139C_M9_Survaliancecplx formation of misfoled protein_Yos9p_Hrd3p_Hrd1p_Usa1p_Der1p | YPR139C_M9_misf_G4 -> YPR139C_M9_misf_G5 | endoplasmic reticulum | - | - | -
YPR139C M9 cycle accumulation | YPR139C_M9_misf -> YPR139C_M9_misf2 | endoplasmic reticulum | - | - | -
YPR139C M9 cycle accumulation sec acc kar2p complex | 80 H2O + 80 ATP + YPR139C_M9_misf2 -> 80 H+ + 80 phosphate + 80 ADP + YPR139C_M9_misfolding_acc | endoplasmic reticulum | - | - | -
YPR145W folding into c | YPR145W_peptide -> YPR145W_folding | cytoplasm | - | - | -
YPR145W Misfolding | YPR145W_folding -> YPR145W_misfolding | cytoplasm | - | - | -
YPR145W Misfolding | YPR145W_misfolding -> YPR145W_subunit | cytoplasm | - | - | -
r_YPR145W_subunit_degradation | 743 H2O + 743 ATP + YPR145W_subunit -> 743 H+ + 743 phosphate + 38 L-glutamate + 15 L-methionine + 54 L-alanine + 14 L-glutamine + 743 ADP + 45 L-aspartate + 35 L-glycine + 30 L-arginine + 10 L-asparagine + 36 L-serine + 9 L-cysteine + 19 L-histidine + 40 L-isoleucine + 30 L-proline + 34 L-threonine + 11 L-tryptophan + 23 L-tyrosine + 45 L-leucine + 38 L-lysine + 23 L-phenylalanine + 24 L-valine | cytoplasm | - | - | -
YPR156C_Post_translation_PSTA_sec_RAC_complex | YPR156C_peptide -> YPR156C_translocate_1 | cytoplasm | - | - | -
YPR156C_Post_translation_PSTA_sec_Ssa1_Ydj1_Snl1_complex | H2O + ATP + YPR156C_translocate_1 -> H+ + phosphate + ADP + YPR156C_translocate_2 | cytoplasm | - | - | -
YPR156C_Post_translation_PSTA_sec_SEC61SEC63C_complex | YPR156C_translocate_2 -> YPR156C_translocate_3 | cytoplasm | - | - | -
YPR159W signal peptide recognition | YPR159W_peptide -> YPR159W_translocate_1 | cytoplasm | - | - | -
YPR159W signal peptide recognition | YPR159W_translocate_1 -> YPR159W_translocate_2 | cytoplasm | - | - | -
Biding of YPR159W-SRPC-SRC to the translocator SEC61C SRCPC and SRC dissociation | 2 H2O + 2 GTP + YPR159W_translocate_2 -> H+ + 2 phosphate + 2 GDP + YPR159W_translocate_3 | cytoplasm | - | - | -
Biding of YPR159W-SRPC-SRC to the translocator SEC61C alternative SRCPC and SRC dissociation | 2 H2O + 2 GTP + YPR159W_translocate_2 -> H+ + 2 phosphate + 2 GDP + YPR159W_translocate_3 | cytoplasm | - | - | -
YPR159W_ERNG_NG_OSTC_complex ER N-glycosylation | 5 Glucose(3)Mannose(9)GlucoseNAc(2)-PP-dolichol + YPR159W -> 5 dolichyl phosphate + YPR159W_G3M9 | endoplasmic reticulum | - | - | -
YPR159W_ERNG_FLI_NG_Cwh41p_complex ER Glycan trimming I | 5 H2O + YPR159W_G3M9 -> 5 D-glucose + YPR159W_G2M9 | endoplasmic reticulum | - | - | -
YPR159W_ERNG_FLII_NG_Rot2p_complex ER Glycan trimming II | 5 H2O + YPR159W_G2M9 -> 5 D-glucose + YPR159W_G1M9 | endoplasmic reticulum | - | - | -
YPR159W_ERNG_FLIII_NG_Rot2p_complex ER Glycan trimming III | 5 H2O + YPR159W_G1M9 -> 5 D-glucose + YPR159W_M9 | endoplasmic reticulum | - | - | -
YPR159W_ERNG_FLIV_NG_Mns1p_complex ER demanosylation I | 5 H2O + YPR159W_M9 -> 5 D-mannose + YPR159W_M8 | endoplasmic reticulum | - | - | -
YPR159W_M8_COPII_TransM_ERGL1B_sec_Sec12p_Sar1p_Sec23p_Sec24p_Bet1p_Bos1p_complex Pre budding complex forming for soluble proteins | H2O + GTP + YPR159W_M8 -> H+ + phosphate + GDP + YPR159W_M8_COP_coated | endoplasmic reticulum | - | - | -
YPR159W M9 ERAD misfold sec Kar2p complex | 18 H2O + 18 ATP + YPR159W_M9 -> 18 H+ + 18 phosphate + 18 ADP + YPR159W_M9_misf | endoplasmic reticulum | - | - | -
YPR159W M9 ERAD2B | YPR159W_M9_misf -> YPR159W_M9_misf_G1 | endoplasmic reticulum | - | - | -
YPR159W_M9_ER demanosylation_s_ERAD3A_sec_Mns1p_complex | 5 H2O + YPR159W_M9_misf_G1 -> 5 D-mannose + YPR159W_M9_misf_G2 | endoplasmic reticulum | - | - | -
YPR159W_M9_ERNG_FL_NG_Htm1p_Pdi1P complex ER demanosylation | 5 H2O + YPR159W_M9_misf_G2 -> 5 D-mannose + YPR159W_M9_misf_G3 | endoplasmic reticulum | - | - | -
YPR159W M9 GPImisfoldII | YPR159W_M9_misf_G3 -> YPR159W_M9_misf_G4 | endoplasmic reticulum | - | - | -
YPR159W_M9_Survaliancecplx formation of misfoled protein_Yos9p_Hrd3p_Hrd1p_Usa1p_Der1p | YPR159W_M9_misf_G4 -> YPR159W_M9_misf_G5 | endoplasmic reticulum | - | - | -
YPR159W M9 cycle accumulation | YPR159W_M9_misf -> YPR159W_M9_misf2 | endoplasmic reticulum | - | - | -
YPR159W M9 cycle accumulation sec acc kar2p complex | 180 H2O + 180 ATP + YPR159W_M9_misf2 -> 180 H+ + 180 phosphate + 180 ADP + YPR159W_M9_misfolding_acc | endoplasmic reticulum | - | - | -
YPR160W folding into c | YPR160W_peptide -> YPR160W_folding | cytoplasm | - | - | -
YPR160W Misfolding | YPR160W_folding -> YPR160W_misfolding | cytoplasm | - | - | -
YPR160W Misfolding | YPR160W_misfolding -> YPR160W_subunit | cytoplasm | - | - | -
r_YPR160W_subunit_degradation | 1172 H2O + 1172 ATP + YPR160W_subunit -> 1172 H+ + 1172 phosphate + 66 L-glutamate + 19 L-methionine + 56 L-alanine + 35 L-glutamine + 1172 ADP + 61 L-aspartate + 48 L-glycine + 40 L-arginine + 53 L-asparagine + 53 L-serine + 5 L-cysteine + 19 L-histidine + 61 L-isoleucine + 41 L-proline + 45 L-threonine + 17 L-tryptophan + 36 L-tyrosine + 83 L-leucine + 63 L-lysine + 43 L-phenylalanine + 59 L-valine | cytoplasm | - | - | -
YPR167C folding into c | YPR167C_peptide -> YPR167C_folding | cytoplasm | - | - | -
YPR167C Misfolding | YPR167C_folding -> YPR167C_misfolding | cytoplasm | - | - | -
YPR167C Misfolding | YPR167C_misfolding -> YPR167C_subunit | cytoplasm | - | - | -
r_YPR167C_subunit_degradation | 339 H2O + 339 ATP + YPR167C_subunit -> 339 H+ + 339 phosphate + 22 L-glutamate + 4 L-methionine + 15 L-alanine + 15 L-glutamine + 339 ADP + 17 L-aspartate + 13 L-glycine + 8 L-arginine + 11 L-asparagine + 13 L-serine + 2 L-cysteine + 10 L-histidine + 20 L-isoleucine + 10 L-proline + 16 L-threonine + 5 L-tryptophan + 14 L-tyrosine + 25 L-leucine + 22 L-lysine + 11 L-phenylalanine + 9 L-valine | cytoplasm | - | - | -
YPR183W_Post_translation_PSTA_sec_RAC_complex | YPR183W_peptide -> YPR183W_translocate_1 | cytoplasm | - | - | -
YPR183W_Post_translation_PSTA_sec_Ssa1_Ydj1_Snl1_complex | H2O + ATP + YPR183W_translocate_1 -> H+ + phosphate + ADP + YPR183W_translocate_2 | cytoplasm | - | - | -
YPR183W_Post_translation_PSTA_sec_SEC61SEC63C_complex | YPR183W_translocate_2 -> YPR183W_translocate_3 | cytoplasm | - | - | -
YPR184W folding into c | YPR184W_peptide -> YPR184W_folding | cytoplasm | - | - | -
YPR184W Misfolding | YPR184W_folding -> YPR184W_misfolding | cytoplasm | - | - | -
YPR184W Misfolding | YPR184W_misfolding -> YPR184W_subunit | cytoplasm | - | - | -
r_YPR184W_subunit_degradation | 1996 H2O + 1996 ATP + YPR184W_subunit -> 1996 H+ + 1996 phosphate + 94 L-glutamate + 27 L-methionine + 84 L-alanine + 41 L-glutamine + 1996 ADP + 110 L-aspartate + 93 L-glycine + 75 L-arginine + 89 L-asparagine + 123 L-serine + 20 L-cysteine + 41 L-histidine + 96 L-isoleucine + 84 L-proline + 67 L-threonine + 27 L-tryptophan + 78 L-tyrosine + 148 L-leucine + 86 L-lysine + 70 L-phenylalanine + 84 L-valine | cytoplasm | - | - | -
YPR192W_Post_translation_PSTA_sec_RAC_complex | YPR192W_peptide -> YPR192W_translocate_1 | cytoplasm | - | - | -
YPR192W_Post_translation_PSTA_sec_Ssa1_Ydj1_Snl1_complex | H2O + ATP + YPR192W_translocate_1 -> H+ + phosphate + ADP + YPR192W_translocate_2 | cytoplasm | - | - | -
YPR192W_Post_translation_PSTA_sec_SEC61SEC63C_complex | YPR192W_translocate_2 -> YPR192W_translocate_3 | cytoplasm | - | - | -
r_YBR110W_peptide_translation | 1802 H2O + 901 ATP + 901 GTP + 17 Ala-tRNA(Ala) + 16 Arg-tRNA(Arg) + 16 Asn-tRNA(Asn) + 25 Asp-tRNA(Asp) + 7 Cys-tRNA(Cys) + 15 Gln-tRNA(Gln) + 20 Glu-tRNA(Glu) + 22 Gly-tRNA(Gly) + 11 His-tRNA(His) + 40 Ile-tRNA(Ile) + 58 Leu-tRNA(Leu) + 38 Lys-tRNA(Lys) + 13 Met-tRNA(Met) + 22 Phe-tRNA(Phe) + 21 Pro-tRNA(Pro) + 31 Ser-tRNA(Ser) + 17 Thr-tRNA(Thr) + 8 Trp-tRNA(Trp) + 24 Tyr-tRNA(Tyr) + 29 Val-tRNA(Val) -> 1802 H+ + 1802 phosphate + 901 ADP + 901 GDP + 17 tRNA(Ala) + 16 tRNA(Arg) + 16 tRNA(Asn) + 25 tRNA(Asp) + 7 tRNA(Cys) + 15 tRNA(Gln) + 20 tRNA(Glu) + 22 tRNA(Gly) + 11 tRNA(His) + 40 tRNA(Ile) + 58 tRNA(Leu) + 38 tRNA(Lys) + 13 tRNA(Met) + 22 tRNA(Phe) + 21 tRNA(Pro) + 31 tRNA(Ser) + 17 tRNA(Thr) + 8 tRNA(Trp) + 24 tRNA(Tyr) + 29 tRNA(Val) + YBR110W_peptide | cytoplasm | - | - | -
r_YBR111C_peptide_translation | 930 H2O + 465 ATP + 465 GTP + 10 Ala-tRNA(Ala) + 12 Arg-tRNA(Arg) + 9 Asn-tRNA(Asn) + 16 Asp-tRNA(Asp) + 4 Cys-tRNA(Cys) + 10 Gln-tRNA(Gln) + 19 Glu-tRNA(Glu) + 16 Gly-tRNA(Gly) + 3 His-tRNA(His) + 18 Ile-tRNA(Ile) + 19 Leu-tRNA(Leu) + 21 Lys-tRNA(Lys) + 7 Met-tRNA(Met) + 8 Phe-tRNA(Phe) + 11 Pro-tRNA(Pro) + 12 Ser-tRNA(Ser) + 13 Thr-tRNA(Thr) + 2 Trp-tRNA(Trp) + 5 Tyr-tRNA(Tyr) + 17 Val-tRNA(Val) -> 930 H+ + 930 phosphate + 465 ADP + 465 GDP + 10 tRNA(Ala) + 12 tRNA(Arg) + 9 tRNA(Asn) + 16 tRNA(Asp) + 4 tRNA(Cys) + 10 tRNA(Gln) + 19 tRNA(Glu) + 16 tRNA(Gly) + 3 tRNA(His) + 18 tRNA(Ile) + 19 tRNA(Leu) + 21 tRNA(Lys) + 7 tRNA(Met) + 8 tRNA(Phe) + 11 tRNA(Pro) + 12 tRNA(Ser) + 13 tRNA(Thr) + 2 tRNA(Trp) + 5 tRNA(Tyr) + 17 tRNA(Val) + YBR111C_peptide | cytoplasm | - | - | -
r_YBR115C_peptide_translation | 5574 H2O + 2787 ATP + 2787 GTP + 91 Ala-tRNA(Ala) + 61 Arg-tRNA(Arg) + 80 Asn-tRNA(Asn) + 97 Asp-tRNA(Asp) + 14 Cys-tRNA(Cys) + 42 Gln-tRNA(Gln) + 75 Glu-tRNA(Glu) + 90 Gly-tRNA(Gly) + 26 His-tRNA(His) + 81 Ile-tRNA(Ile) + 142 Leu-tRNA(Leu) + 86 Lys-tRNA(Lys) + 22 Met-tRNA(Met) + 61 Phe-tRNA(Phe) + 74 Pro-tRNA(Pro) + 95 Ser-tRNA(Ser) + 86 Thr-tRNA(Thr) + 18 Trp-tRNA(Trp) + 51 Tyr-tRNA(Tyr) + 101 Val-tRNA(Val) -> 5574 H+ + 5574 phosphate + 2787 ADP + 2787 GDP + 91 tRNA(Ala) + 61 tRNA(Arg) + 80 tRNA(Asn) + 97 tRNA(Asp) + 14 tRNA(Cys) + 42 tRNA(Gln) + 75 tRNA(Glu) + 90 tRNA(Gly) + 26 tRNA(His) + 81 tRNA(Ile) + 142 tRNA(Leu) + 86 tRNA(Lys) + 22 tRNA(Met) + 61 tRNA(Phe) + 74 tRNA(Pro) + 95 tRNA(Ser) + 86 tRNA(Thr) + 18 tRNA(Trp) + 51 tRNA(Tyr) + 101 tRNA(Val) + YBR115C_peptide | cytoplasm | - | - | -
r_YBR117C_peptide_translation | 2730 H2O + 1365 ATP + 1365 GTP + 53 Ala-tRNA(Ala) + 28 Arg-tRNA(Arg) + 26 Asn-tRNA(Asn) + 41 Asp-tRNA(Asp) + 3 Cys-tRNA(Cys) + 27 Gln-tRNA(Gln) + 41 Glu-tRNA(Glu) + 61 Gly-tRNA(Gly) + 18 His-tRNA(His) + 35 Ile-tRNA(Ile) + 57 Leu-tRNA(Leu) + 40 Lys-tRNA(Lys) + 13 Met-tRNA(Met) + 30 Phe-tRNA(Phe) + 34 Pro-tRNA(Pro) + 59 Ser-tRNA(Ser) + 34 Thr-tRNA(Thr) + 9 Trp-tRNA(Trp) + 29 Tyr-tRNA(Tyr) + 44 Val-tRNA(Val) -> 2730 H+ + 2730 phosphate + 1365 ADP + 1365 GDP + 53 tRNA(Ala) + 28 tRNA(Arg) + 26 tRNA(Asn) + 41 tRNA(Asp) + 3 tRNA(Cys) + 27 tRNA(Gln) + 41 tRNA(Glu) + 61 tRNA(Gly) + 18 tRNA(His) + 35 tRNA(Ile) + 57 tRNA(Leu) + 40 tRNA(Lys) + 13 tRNA(Met) + 30 tRNA(Phe) + 34 tRNA(Pro) + 59 tRNA(Ser) + 34 tRNA(Thr) + 9 tRNA(Trp) + 29 tRNA(Tyr) + 44 tRNA(Val) + YBR117C_peptide | cytoplasm | - | - | -
r_YBR121C_peptide_translation | 2674 H2O + 1337 ATP + 1337 GTP + 49 Ala-tRNA(Ala) + 36 Arg-tRNA(Arg) + 23 Asn-tRNA(Asn) + 49 Asp-tRNA(Asp) + 6 Cys-tRNA(Cys) + 16 Gln-tRNA(Gln) + 61 Glu-tRNA(Glu) + 41 Gly-tRNA(Gly) + 13 His-tRNA(His) + 37 Ile-tRNA(Ile) + 56 Leu-tRNA(Leu) + 60 Lys-tRNA(Lys) + 13 Met-tRNA(Met) + 33 Phe-tRNA(Phe) + 30 Pro-tRNA(Pro) + 39 Ser-tRNA(Ser) + 30 Thr-tRNA(Thr) + 7 Trp-tRNA(Trp) + 18 Tyr-tRNA(Tyr) + 51 Val-tRNA(Val) -> 2674 H+ + 2674 phosphate + 1337 ADP + 1337 GDP + 49 tRNA(Ala) + 36 tRNA(Arg) + 23 tRNA(Asn) + 49 tRNA(Asp) + 6 tRNA(Cys) + 16 tRNA(Gln) + 61 tRNA(Glu) + 41 tRNA(Gly) + 13 tRNA(His) + 37 tRNA(Ile) + 56 tRNA(Leu) + 60 tRNA(Lys) + 13 tRNA(Met) + 33 tRNA(Phe) + 30 tRNA(Pro) + 39 tRNA(Ser) + 30 tRNA(Thr) + 7 tRNA(Trp) + 18 tRNA(Tyr) + 51 tRNA(Val) + YBR121C_peptide | cytoplasm | - | - | -
r_YBR126C_peptide_translation | 1986 H2O + 993 ATP + 993 GTP + 23 Ala-tRNA(Ala) + 15 Arg-tRNA(Arg) + 30 Asn-tRNA(Asn) + 24 Asp-tRNA(Asp) + 4 Cys-tRNA(Cys) + 18 Gln-tRNA(Gln) + 35 Glu-tRNA(Glu) + 31 Gly-tRNA(Gly) + 15 His-tRNA(His) + 30 Ile-tRNA(Ile) + 46 Leu-tRNA(Leu) + 32 Lys-tRNA(Lys) + 9 Met-tRNA(Met) + 24 Phe-tRNA(Phe) + 19 Pro-tRNA(Pro) + 39 Ser-tRNA(Ser) + 26 Thr-tRNA(Thr) + 10 Trp-tRNA(Trp) + 21 Tyr-tRNA(Tyr) + 45 Val-tRNA(Val) -> 1986 H+ + 1986 phosphate + 993 ADP + 993 GDP + 23 tRNA(Ala) + 15 tRNA(Arg) + 30 tRNA(Asn) + 24 tRNA(Asp) + 4 tRNA(Cys) + 18 tRNA(Gln) + 35 tRNA(Glu) + 31 tRNA(Gly) + 15 tRNA(His) + 30 tRNA(Ile) + 46 tRNA(Leu) + 32 tRNA(Lys) + 9 tRNA(Met) + 24 tRNA(Phe) + 19 tRNA(Pro) + 39 tRNA(Ser) + 26 tRNA(Thr) + 10 tRNA(Trp) + 21 tRNA(Tyr) + 45 tRNA(Val) + YBR126C_peptide | cytoplasm | - | - | -
r_YBR127C_peptide_translation | 2074 H2O + 1037 ATP + 1037 GTP + 36 Ala-tRNA(Ala) + 33 Arg-tRNA(Arg) + 23 Asn-tRNA(Asn) + 36 Asp-tRNA(Asp) + Cys-tRNA(Cys) + 16 Gln-tRNA(Gln) + 44 Glu-tRNA(Glu) + 37 Gly-tRNA(Gly) + 7 His-tRNA(His) + 42 Ile-tRNA(Ile) + 42 Leu-tRNA(Leu) + 26 Lys-tRNA(Lys) + 13 Met-tRNA(Met) + 20 Phe-tRNA(Phe) + 27 Pro-tRNA(Pro) + 33 Ser-tRNA(Ser) + 31 Thr-tRNA(Thr) + Trp-tRNA(Trp) + 19 Tyr-tRNA(Tyr) + 31 Val-tRNA(Val) -> 2074 H+ + 2074 phosphate + 1037 ADP + 1037 GDP + 36 tRNA(Ala) + 33 tRNA(Arg) + 23 tRNA(Asn) + 36 tRNA(Asp) + tRNA(Cys) + 16 tRNA(Gln) + 44 tRNA(Glu) + 37 tRNA(Gly) + 7 tRNA(His) + 42 tRNA(Ile) + 42 tRNA(Leu) + 26 tRNA(Lys) + 13 tRNA(Met) + 20 tRNA(Phe) + 27 tRNA(Pro) + 33 tRNA(Ser) + 31 tRNA(Thr) + tRNA(Trp) + 19 tRNA(Tyr) + 31 tRNA(Val) + YBR127C_peptide | cytoplasm | - | - | -
r_YBR132C_peptide_translation | 2390 H2O + 1195 ATP + 1195 GTP + 42 Ala-tRNA(Ala) + 24 Arg-tRNA(Arg) + 25 Asn-tRNA(Asn) + 25 Asp-tRNA(Asp) + 14 Cys-tRNA(Cys) + 14 Gln-tRNA(Gln) + 28 Glu-tRNA(Glu) + 39 Gly-tRNA(Gly) + 11 His-tRNA(His) + 52 Ile-tRNA(Ile) + 57 Leu-tRNA(Leu) + 28 Lys-tRNA(Lys) + 12 Met-tRNA(Met) + 42 Phe-tRNA(Phe) + 26 Pro-tRNA(Pro) + 45 Ser-tRNA(Ser) + 29 Thr-tRNA(Thr) + 11 Trp-tRNA(Trp) + 31 Tyr-tRNA(Tyr) + 42 Val-tRNA(Val) -> 2390 H+ + 2390 phosphate + 1195 ADP + 1195 GDP + 42 tRNA(Ala) + 24 tRNA(Arg) + 25 tRNA(Asn) + 25 tRNA(Asp) + 14 tRNA(Cys) + 14 tRNA(Gln) + 28 tRNA(Glu) + 39 tRNA(Gly) + 11 tRNA(His) + 52 tRNA(Ile) + 57 tRNA(Leu) + 28 tRNA(Lys) + 12 tRNA(Met) + 42 tRNA(Phe) + 26 tRNA(Pro) + 45 tRNA(Ser) + 29 tRNA(Thr) + 11 tRNA(Trp) + 31 tRNA(Tyr) + 42 tRNA(Val) + YBR132C_peptide | cytoplasm | - | - | -
r_YBR145W_peptide_translation | 1410 H2O + 705 ATP + 705 GTP + 31 Ala-tRNA(Ala) + 9 Arg-tRNA(Arg) + 14 Asn-tRNA(Asn) + 15 Asp-tRNA(Asp) + 10 Cys-tRNA(Cys) + 10 Gln-tRNA(Gln) + 22 Glu-tRNA(Glu) + 40 Gly-tRNA(Gly) + 10 His-tRNA(His) + 26 Ile-tRNA(Ile) + 21 Leu-tRNA(Leu) + 22 Lys-tRNA(Lys) + 6 Met-tRNA(Met) + 13 Phe-tRNA(Phe) + 16 Pro-tRNA(Pro) + 19 Ser-tRNA(Ser) + 15 Thr-tRNA(Thr) + 5 Trp-tRNA(Trp) + 12 Tyr-tRNA(Tyr) + 36 Val-tRNA(Val) -> 1410 H+ + 1410 phosphate + 705 ADP + 705 GDP + 31 tRNA(Ala) + 9 tRNA(Arg) + 14 tRNA(Asn) + 15 tRNA(Asp) + 10 tRNA(Cys) + 10 tRNA(Gln) + 22 tRNA(Glu) + 40 tRNA(Gly) + 10 tRNA(His) + 26 tRNA(Ile) + 21 tRNA(Leu) + 22 tRNA(Lys) + 6 tRNA(Met) + 13 tRNA(Phe) + 16 tRNA(Pro) + 19 tRNA(Ser) + 15 tRNA(Thr) + 5 tRNA(Trp) + 12 tRNA(Tyr) + 36 tRNA(Val) + YBR145W_peptide | cytoplasm | - | - | -
r_YBR147W_peptide_translation | 1190 H2O + 595 ATP + 595 GTP + 16 Ala-tRNA(Ala) + 7 Arg-tRNA(Arg) + 16 Asn-tRNA(Asn) + 10 Asp-tRNA(Asp) + 6 Cys-tRNA(Cys) + 11 Gln-tRNA(Gln) + 16 Glu-tRNA(Glu) + 16 Gly-tRNA(Gly) + His-tRNA(His) + 33 Ile-tRNA(Ile) + 42 Leu-tRNA(Leu) + 16 Lys-tRNA(Lys) + 9 Met-tRNA(Met) + 19 Phe-tRNA(Phe) + 14 Pro-tRNA(Pro) + 23 Ser-tRNA(Ser) + 7 Thr-tRNA(Thr) + 5 Trp-tRNA(Trp) + 12 Tyr-tRNA(Tyr) + 18 Val-tRNA(Val) -> 1190 H+ + 1190 phosphate + 595 ADP + 595 GDP + 16 tRNA(Ala) + 7 tRNA(Arg) + 16 tRNA(Asn) + 10 tRNA(Asp) + 6 tRNA(Cys) + 11 tRNA(Gln) + 16 tRNA(Glu) + 16 tRNA(Gly) + tRNA(His) + 33 tRNA(Ile) + 42 tRNA(Leu) + 16 tRNA(Lys) + 9 tRNA(Met) + 19 tRNA(Phe) + 14 tRNA(Pro) + 23 tRNA(Ser) + 7 tRNA(Thr) + 5 tRNA(Trp) + 12 tRNA(Tyr) + 18 tRNA(Val) + YBR147W_peptide | cytoplasm | - | - | -
r_YBR149W_peptide_translation | 1382 H2O + 691 ATP + 691 GTP + 21 Ala-tRNA(Ala) + 13 Arg-tRNA(Arg) + 17 Asn-tRNA(Asn) + 19 Asp-tRNA(Asp) + 3 Cys-tRNA(Cys) + 7 Gln-tRNA(Gln) + 29 Glu-tRNA(Glu) + 19 Gly-tRNA(Gly) + 10 His-tRNA(His) + 24 Ile-tRNA(Ile) + 40 Leu-tRNA(Leu) + 26 Lys-tRNA(Lys) + 6 Met-tRNA(Met) + 12 Phe-tRNA(Phe) + 21 Pro-tRNA(Pro) + 20 Ser-tRNA(Ser) + 19 Thr-tRNA(Thr) + 4 Trp-tRNA(Trp) + 14 Tyr-tRNA(Tyr) + 21 Val-tRNA(Val) -> 1382 H+ + 1382 phosphate + 691 ADP + 691 GDP + 21 tRNA(Ala) + 13 tRNA(Arg) + 17 tRNA(Asn) + 19 tRNA(Asp) + 3 tRNA(Cys) + 7 tRNA(Gln) + 29 tRNA(Glu) + 19 tRNA(Gly) + 10 tRNA(His) + 24 tRNA(Ile) + 40 tRNA(Leu) + 26 tRNA(Lys) + 6 tRNA(Met) + 12 tRNA(Phe) + 21 tRNA(Pro) + 20 tRNA(Ser) + 19 tRNA(Thr) + 4 tRNA(Trp) + 14 tRNA(Tyr) + 21 tRNA(Val) + YBR149W_peptide | cytoplasm | - | - | -
r_YBR153W_peptide_translation | 982 H2O + 491 ATP + 491 GTP + 10 Ala-tRNA(Ala) + 10 Arg-tRNA(Arg) + 12 Asn-tRNA(Asn) + 15 Asp-tRNA(Asp) + 4 Cys-tRNA(Cys) + 10 Gln-tRNA(Gln) + 11 Glu-tRNA(Glu) + 16 Gly-tRNA(Gly) + 6 His-tRNA(His) + 20 Ile-tRNA(Ile) + 23 Leu-tRNA(Leu) + 14 Lys-tRNA(Lys) + 6 Met-tRNA(Met) + 7 Phe-tRNA(Phe) + 17 Pro-tRNA(Pro) + 16 Ser-tRNA(Ser) + 20 Thr-tRNA(Thr) + 5 Trp-tRNA(Trp) + 4 Tyr-tRNA(Tyr) + 19 Val-tRNA(Val) -> 982 H+ + 982 phosphate + 491 ADP + 491 GDP + 10 tRNA(Ala) + 10 tRNA(Arg) + 12 tRNA(Asn) + 15 tRNA(Asp) + 4 tRNA(Cys) + 10 tRNA(Gln) + 11 tRNA(Glu) + 16 tRNA(Gly) + 6 tRNA(His) + 20 tRNA(Ile) + 23 tRNA(Leu) + 14 tRNA(Lys) + 6 tRNA(Met) + 7 tRNA(Phe) + 17 tRNA(Pro) + 16 tRNA(Ser) + 20 tRNA(Thr) + 5 tRNA(Trp) + 4 tRNA(Tyr) + 19 tRNA(Val) + YBR153W_peptide | cytoplasm | - | - | -
r_YBR159W_peptide_translation | 1394 H2O + 697 ATP + 697 GTP + 24 Ala-tRNA(Ala) + 17 Arg-tRNA(Arg) + 14 Asn-tRNA(Asn) + 8 Asp-tRNA(Asp) + 5 Cys-tRNA(Cys) + 16 Gln-tRNA(Gln) + 21 Glu-tRNA(Glu) + 22 Gly-tRNA(Gly) + 5 His-tRNA(His) + 30 Ile-tRNA(Ile) + 38 Leu-tRNA(Leu) + 26 Lys-tRNA(Lys) + 8 Met-tRNA(Met) + 16 Phe-tRNA(Phe) + 10 Pro-tRNA(Pro) + 29 Ser-tRNA(Ser) + 23 Thr-tRNA(Thr) + 3 Trp-tRNA(Trp) + 10 Tyr-tRNA(Tyr) + 23 Val-tRNA(Val) -> 1394 H+ + 1394 phosphate + 697 ADP + 697 GDP + 24 tRNA(Ala) + 17 tRNA(Arg) + 14 tRNA(Asn) + 8 tRNA(Asp) + 5 tRNA(Cys) + 16 tRNA(Gln) + 21 tRNA(Glu) + 22 tRNA(Gly) + 5 tRNA(His) + 30 tRNA(Ile) + 38 tRNA(Leu) + 26 tRNA(Lys) + 8 tRNA(Met) + 16 tRNA(Phe) + 10 tRNA(Pro) + 29 tRNA(Ser) + 23 tRNA(Thr) + 3 tRNA(Trp) + 10 tRNA(Tyr) + 23 tRNA(Val) + YBR159W_peptide | cytoplasm | - | - | -
r_YBR161W_peptide_translation | 1510 H2O + 755 ATP + 755 GTP + 11 Ala-tRNA(Ala) + 17 Arg-tRNA(Arg) + 20 Asn-tRNA(Asn) + 24 Asp-tRNA(Asp) + 5 Cys-tRNA(Cys) + 9 Gln-tRNA(Gln) + 15 Glu-tRNA(Glu) + 17 Gly-tRNA(Gly) + 12 His-tRNA(His) + 32 Ile-tRNA(Ile) + 33 Leu-tRNA(Leu) + 33 Lys-tRNA(Lys) + 8 Met-tRNA(Met) + 24 Phe-tRNA(Phe) + 20 Pro-tRNA(Pro) + 27 Ser-tRNA(Ser) + 25 Thr-tRNA(Thr) + 10 Trp-tRNA(Trp) + 23 Tyr-tRNA(Tyr) + 12 Val-tRNA(Val) -> 1510 H+ + 1510 phosphate + 755 ADP + 755 GDP + 11 tRNA(Ala) + 17 tRNA(Arg) + 20 tRNA(Asn) + 24 tRNA(Asp) + 5 tRNA(Cys) + 9 tRNA(Gln) + 15 tRNA(Glu) + 17 tRNA(Gly) + 12 tRNA(His) + 32 tRNA(Ile) + 33 tRNA(Leu) + 33 tRNA(Lys) + 8 tRNA(Met) + 24 tRNA(Phe) + 20 tRNA(Pro) + 27 tRNA(Ser) + 25 tRNA(Thr) + 10 tRNA(Trp) + 23 tRNA(Tyr) + 12 tRNA(Val) + YBR161W_peptide | cytoplasm | - | - | -
r_YBR166C_peptide_translation | 1814 H2O + 907 ATP + 907 GTP + 29 Ala-tRNA(Ala) + 9 Arg-tRNA(Arg) + 20 Asn-tRNA(Asn) + 23 Asp-tRNA(Asp) + 7 Cys-tRNA(Cys) + 17 Gln-tRNA(Gln) + 29 Glu-tRNA(Glu) + 25 Gly-tRNA(Gly) + 13 His-tRNA(His) + 37 Ile-tRNA(Ile) + 43 Leu-tRNA(Leu) + 37 Lys-tRNA(Lys) + 9 Met-tRNA(Met) + 20 Phe-tRNA(Phe) + 15 Pro-tRNA(Pro) + 42 Ser-tRNA(Ser) + 22 Thr-tRNA(Thr) + 8 Trp-tRNA(Trp) + 20 Tyr-tRNA(Tyr) + 28 Val-tRNA(Val) -> 1814 H+ + 1814 phosphate + 907 ADP + 907 GDP + 29 tRNA(Ala) + 9 tRNA(Arg) + 20 tRNA(Asn) + 23 tRNA(Asp) + 7 tRNA(Cys) + 17 tRNA(Gln) + 29 tRNA(Glu) + 25 tRNA(Gly) + 13 tRNA(His) + 37 tRNA(Ile) + 43 tRNA(Leu) + 37 tRNA(Lys) + 9 tRNA(Met) + 20 tRNA(Phe) + 15 tRNA(Pro) + 42 tRNA(Ser) + 22 tRNA(Thr) + 8 tRNA(Trp) + 20 tRNA(Tyr) + 28 tRNA(Val) + YBR166C_peptide | cytoplasm | - | - | -
r_YBR176W_peptide_translation | 1254 H2O + 627 ATP + 627 GTP + 16 Ala-tRNA(Ala) + 7 Arg-tRNA(Arg) + 12 Asn-tRNA(Asn) + 15 Asp-tRNA(Asp) + 7 Cys-tRNA(Cys) + 13 Gln-tRNA(Gln) + 15 Glu-tRNA(Glu) + 23 Gly-tRNA(Gly) + 5 His-tRNA(His) + 21 Ile-tRNA(Ile) + 26 Leu-tRNA(Leu) + 26 Lys-tRNA(Lys) + 15 Met-tRNA(Met) + 13 Phe-tRNA(Phe) + 8 Pro-tRNA(Pro) + 29 Ser-tRNA(Ser) + 24 Thr-tRNA(Thr) + 3 Trp-tRNA(Trp) + 10 Tyr-tRNA(Tyr) + 25 Val-tRNA(Val) -> 1254 H+ + 1254 phosphate + 627 ADP + 627 GDP + 16 tRNA(Ala) + 7 tRNA(Arg) + 12 tRNA(Asn) + 15 tRNA(Asp) + 7 tRNA(Cys) + 13 tRNA(Gln) + 15 tRNA(Glu) + 23 tRNA(Gly) + 5 tRNA(His) + 21 tRNA(Ile) + 26 tRNA(Leu) + 26 tRNA(Lys) + 15 tRNA(Met) + 13 tRNA(Phe) + 8 tRNA(Pro) + 29 tRNA(Ser) + 24 tRNA(Thr) + 3 tRNA(Trp) + 10 tRNA(Tyr) + 25 tRNA(Val) + YBR176W_peptide | cytoplasm | - | - | -
r_YBR180W_peptide_translation | 2294 H2O + 1147 ATP + 1147 GTP + 43 Ala-tRNA(Ala) + 21 Arg-tRNA(Arg) + 23 Asn-tRNA(Asn) + 20 Asp-tRNA(Asp) + 8 Cys-tRNA(Cys) + 15 Gln-tRNA(Gln) + 20 Glu-tRNA(Glu) + 44 Gly-tRNA(Gly) + 12 His-tRNA(His) + 49 Ile-tRNA(Ile) + 59 Leu-tRNA(Leu) + 28 Lys-tRNA(Lys) + 17 Met-tRNA(Met) + 41 Phe-tRNA(Phe) + 30 Pro-tRNA(Pro) + 50 Ser-tRNA(Ser) + 30 Thr-tRNA(Thr) + 10 Trp-tRNA(Trp) + 20 Tyr-tRNA(Tyr) + 33 Val-tRNA(Val) -> 2294 H+ + 2294 phosphate + 1147 ADP + 1147 GDP + 43 tRNA(Ala) + 21 tRNA(Arg) + 23 tRNA(Asn) + 20 tRNA(Asp) + 8 tRNA(Cys) + 15 tRNA(Gln) + 20 tRNA(Glu) + 44 tRNA(Gly) + 12 tRNA(His) + 49 tRNA(Ile) + 59 tRNA(Leu) + 28 tRNA(Lys) + 17 tRNA(Met) + 41 tRNA(Phe) + 30 tRNA(Pro) + 50 tRNA(Ser) + 30 tRNA(Thr) + 10 tRNA(Trp) + 20 tRNA(Tyr) + 33 tRNA(Val) + YBR180W_peptide | cytoplasm | - | - | -
r_YBR183W_peptide_translation | 1270 H2O + 635 ATP + 635 GTP + 16 Ala-tRNA(Ala) + 11 Arg-tRNA(Arg) + 11 Asn-tRNA(Asn) + 7 Asp-tRNA(Asp) + 5 Cys-tRNA(Cys) + 6 Gln-tRNA(Gln) + 17 Glu-tRNA(Glu) + 21 Gly-tRNA(Gly) + 9 His-tRNA(His) + 28 Ile-tRNA(Ile) + 38 Leu-tRNA(Leu) + 16 Lys-tRNA(Lys) + 7 Met-tRNA(Met) + 15 Phe-tRNA(Phe) + 12 Pro-tRNA(Pro) + 22 Ser-tRNA(Ser) + 16 Thr-tRNA(Thr) + 13 Trp-tRNA(Trp) + 20 Tyr-tRNA(Tyr) + 27 Val-tRNA(Val) -> 1270 H+ + 1270 phosphate + 635 ADP + 635 GDP + 16 tRNA(Ala) + 11 tRNA(Arg) + 11 tRNA(Asn) + 7 tRNA(Asp) + 5 tRNA(Cys) + 6 tRNA(Gln) + 17 tRNA(Glu) + 21 tRNA(Gly) + 9 tRNA(His) + 28 tRNA(Ile) + 38 tRNA(Leu) + 16 tRNA(Lys) + 7 tRNA(Met) + 15 tRNA(Phe) + 12 tRNA(Pro) + 22 tRNA(Ser) + 16 tRNA(Thr) + 13 tRNA(Trp) + 20 tRNA(Tyr) + 27 tRNA(Val) + YBR183W_peptide | cytoplasm | - | - | -
r_YBR192W_peptide_translation | 1514 H2O + 757 ATP + 757 GTP + 26 Ala-tRNA(Ala) + 16 Arg-tRNA(Arg) + 15 Asn-tRNA(Asn) + 7 Asp-tRNA(Asp) + 3 Cys-tRNA(Cys) + 15 Gln-tRNA(Gln) + 25 Glu-tRNA(Glu) + 32 Gly-tRNA(Gly) + 6 His-tRNA(His) + 27 Ile-tRNA(Ile) + 29 Leu-tRNA(Leu) + 34 Lys-tRNA(Lys) + 10 Met-tRNA(Met) + 15 Phe-tRNA(Phe) + 15 Pro-tRNA(Pro) + 29 Ser-tRNA(Ser) + 27 Thr-tRNA(Thr) + 8 Trp-tRNA(Trp) + 15 Tyr-tRNA(Tyr) + 24 Val-tRNA(Val) -> 1514 H+ + 1514 phosphate + 757 ADP + 757 GDP + 26 tRNA(Ala) + 16 tRNA(Arg) + 15 tRNA(Asn) + 7 tRNA(Asp) + 3 tRNA(Cys) + 15 tRNA(Gln) + 25 tRNA(Glu) + 32 tRNA(Gly) + 6 tRNA(His) + 27 tRNA(Ile) + 29 tRNA(Leu) + 34 tRNA(Lys) + 10 tRNA(Met) + 15 tRNA(Phe) + 15 tRNA(Pro) + 29 tRNA(Ser) + 27 tRNA(Thr) + 8 tRNA(Trp) + 15 tRNA(Tyr) + 24 tRNA(Val) + YBR192W_peptide | cytoplasm | - | - | -
r_YBR196C_peptide_translation | 2222 H2O + 1111 ATP + 1111 GTP + 48 Ala-tRNA(Ala) + 10 Arg-tRNA(Arg) + 37 Asn-tRNA(Asn) + 25 Asp-tRNA(Asp) + 20 Gln-tRNA(Gln) + 35 Glu-tRNA(Glu) + 41 Gly-tRNA(Gly) + 18 His-tRNA(His) + 30 Ile-tRNA(Ile) + 47 Leu-tRNA(Leu) + 40 Lys-tRNA(Lys) + 11 Met-tRNA(Met) + 34 Phe-tRNA(Phe) + 16 Pro-tRNA(Pro) + 38 Ser-tRNA(Ser) + 42 Thr-tRNA(Thr) + 9 Trp-tRNA(Trp) + 16 Tyr-tRNA(Tyr) + 38 Val-tRNA(Val) -> 2222 H+ + 2222 phosphate + 1111 ADP + 1111 GDP + 48 tRNA(Ala) + 10 tRNA(Arg) + 37 tRNA(Asn) + 25 tRNA(Asp) + 20 tRNA(Gln) + 35 tRNA(Glu) + 41 tRNA(Gly) + 18 tRNA(His) + 30 tRNA(Ile) + 47 tRNA(Leu) + 40 tRNA(Lys) + 11 tRNA(Met) + 34 tRNA(Phe) + 16 tRNA(Pro) + 38 tRNA(Ser) + 42 tRNA(Thr) + 9 tRNA(Trp) + 16 tRNA(Tyr) + 38 tRNA(Val) + YBR196C_peptide | cytoplasm | - | - | -
r_YBR199W_peptide_translation | 1862 H2O + 931 ATP + 931 GTP + 19 Ala-tRNA(Ala) + 17 Arg-tRNA(Arg) + 31 Asn-tRNA(Asn) + 36 Asp-tRNA(Asp) + 8 Cys-tRNA(Cys) + 15 Gln-tRNA(Gln) + 41 Glu-tRNA(Glu) + 17 Gly-tRNA(Gly) + 11 His-tRNA(His) + 24 Ile-tRNA(Ile) + 40 Leu-tRNA(Leu) + 29 Lys-tRNA(Lys) + 12 Met-tRNA(Met) + 24 Phe-tRNA(Phe) + 22 Pro-tRNA(Pro) + 34 Ser-tRNA(Ser) + 21 Thr-tRNA(Thr) + 9 Trp-tRNA(Trp) + 32 Tyr-tRNA(Tyr) + 23 Val-tRNA(Val) -> 1862 H+ + 1862 phosphate + 931 ADP + 931 GDP + 19 tRNA(Ala) + 17 tRNA(Arg) + 31 tRNA(Asn) + 36 tRNA(Asp) + 8 tRNA(Cys) + 15 tRNA(Gln) + 41 tRNA(Glu) + 17 tRNA(Gly) + 11 tRNA(His) + 24 tRNA(Ile) + 40 tRNA(Leu) + 29 tRNA(Lys) + 12 tRNA(Met) + 24 tRNA(Phe) + 22 tRNA(Pro) + 34 tRNA(Ser) + 21 tRNA(Thr) + 9 tRNA(Trp) + 32 tRNA(Tyr) + 23 tRNA(Val) + YBR199W_peptide | cytoplasm | - | - | -
r_YBR204C_peptide_translation | 1506 H2O + 753 ATP + 753 GTP + 18 Ala-tRNA(Ala) + 14 Arg-tRNA(Arg) + 22 Asn-tRNA(Asn) + 24 Asp-tRNA(Asp) + 9 Cys-tRNA(Cys) + 18 Gln-tRNA(Gln) + 25 Glu-tRNA(Glu) + 18 Gly-tRNA(Gly) + 10 His-tRNA(His) + 23 Ile-tRNA(Ile) + 40 Leu-tRNA(Leu) + 30 Lys-tRNA(Lys) + 7 Met-tRNA(Met) + 23 Phe-tRNA(Phe) + 15 Pro-tRNA(Pro) + 19 Ser-tRNA(Ser) + 14 Thr-tRNA(Thr) + 8 Trp-tRNA(Trp) + 10 Tyr-tRNA(Tyr) + 29 Val-tRNA(Val) -> 1506 H+ + 1506 phosphate + 753 ADP + 753 GDP + 18 tRNA(Ala) + 14 tRNA(Arg) + 22 tRNA(Asn) + 24 tRNA(Asp) + 9 tRNA(Cys) + 18 tRNA(Gln) + 25 tRNA(Glu) + 18 tRNA(Gly) + 10 tRNA(His) + 23 tRNA(Ile) + 40 tRNA(Leu) + 30 tRNA(Lys) + 7 tRNA(Met) + 23 tRNA(Phe) + 15 tRNA(Pro) + 19 tRNA(Ser) + 14 tRNA(Thr) + 8 tRNA(Trp) + 10 tRNA(Tyr) + 29 tRNA(Val) + YBR204C_peptide | cytoplasm | - | - | -
r_YBR205W_peptide_translation | 1622 H2O + 811 ATP + 811 GTP + 12 Ala-tRNA(Ala) + 20 Arg-tRNA(Arg) + 15 Asn-tRNA(Asn) + 30 Asp-tRNA(Asp) + 7 Cys-tRNA(Cys) + 8 Gln-tRNA(Gln) + 18 Glu-tRNA(Glu) + 22 Gly-tRNA(Gly) + 14 His-tRNA(His) + 27 Ile-tRNA(Ile) + 29 Leu-tRNA(Leu) + 36 Lys-tRNA(Lys) + 10 Met-tRNA(Met) + 34 Phe-tRNA(Phe) + 20 Pro-tRNA(Pro) + 35 Ser-tRNA(Ser) + 18 Thr-tRNA(Thr) + 11 Trp-tRNA(Trp) + 19 Tyr-tRNA(Tyr) + 20 Val-tRNA(Val) -> 1622 H+ + 1622 phosphate + 811 ADP + 811 GDP + 12 tRNA(Ala) + 20 tRNA(Arg) + 15 tRNA(Asn) + 30 tRNA(Asp) + 7 tRNA(Cys) + 8 tRNA(Gln) + 18 tRNA(Glu) + 22 tRNA(Gly) + 14 tRNA(His) + 27 tRNA(Ile) + 29 tRNA(Leu) + 36 tRNA(Lys) + 10 tRNA(Met) + 34 tRNA(Phe) + 20 tRNA(Pro) + 35 tRNA(Ser) + 18 tRNA(Thr) + 11 tRNA(Trp) + 19 tRNA(Tyr) + 20 tRNA(Val) + YBR205W_peptide | cytoplasm | - | - | -
r_YBR208C_peptide_translation | 7346 H2O + 3673 ATP + 3673 GTP + 127 Ala-tRNA(Ala) + 74 Arg-tRNA(Arg) + 82 Asn-tRNA(Asn) + 97 Asp-tRNA(Asp) + 31 Cys-tRNA(Cys) + 60 Gln-tRNA(Gln) + 127 Glu-tRNA(Glu) + 144 Gly-tRNA(Gly) + 23 His-tRNA(His) + 127 Ile-tRNA(Ile) + 156 Leu-tRNA(Leu) + 117 Lys-tRNA(Lys) + 27 Met-tRNA(Met) + 72 Phe-tRNA(Phe) + 102 Pro-tRNA(Pro) + 144 Ser-tRNA(Ser) + 95 Thr-tRNA(Thr) + 22 Trp-tRNA(Trp) + 65 Tyr-tRNA(Tyr) + 144 Val-tRNA(Val) -> 7346 H+ + 7346 phosphate + 3673 ADP + 3673 GDP + 127 tRNA(Ala) + 74 tRNA(Arg) + 82 tRNA(Asn) + 97 tRNA(Asp) + 31 tRNA(Cys) + 60 tRNA(Gln) + 127 tRNA(Glu) + 144 tRNA(Gly) + 23 tRNA(His) + 127 tRNA(Ile) + 156 tRNA(Leu) + 117 tRNA(Lys) + 27 tRNA(Met) + 72 tRNA(Phe) + 102 tRNA(Pro) + 144 tRNA(Ser) + 95 tRNA(Thr) + 22 tRNA(Trp) + 65 tRNA(Tyr) + 144 tRNA(Val) + YBR208C_peptide | cytoplasm | - | - | -
r_YBR213W_peptide_translation | 1102 H2O + 551 ATP + 551 GTP + 11 Ala-tRNA(Ala) + 19 Arg-tRNA(Arg) + 11 Asn-tRNA(Asn) + 26 Asp-tRNA(Asp) + 8 Cys-tRNA(Cys) + 12 Gln-tRNA(Gln) + 17 Glu-tRNA(Glu) + 15 Gly-tRNA(Gly) + 6 His-tRNA(His) + 20 Ile-tRNA(Ile) + 35 Leu-tRNA(Leu) + 20 Lys-tRNA(Lys) + 6 Met-tRNA(Met) + 13 Phe-tRNA(Phe) + 13 Pro-tRNA(Pro) + 11 Ser-tRNA(Ser) + 8 Thr-tRNA(Thr) + 3 Trp-tRNA(Trp) + 10 Tyr-tRNA(Tyr) + 11 Val-tRNA(Val) -> 1102 H+ + 1102 phosphate + 551 ADP + 551 GDP + 11 tRNA(Ala) + 19 tRNA(Arg) + 11 tRNA(Asn) + 26 tRNA(Asp) + 8 tRNA(Cys) + 12 tRNA(Gln) + 17 tRNA(Glu) + 15 tRNA(Gly) + 6 tRNA(His) + 20 tRNA(Ile) + 35 tRNA(Leu) + 20 tRNA(Lys) + 6 tRNA(Met) + 13 tRNA(Phe) + 13 tRNA(Pro) + 11 tRNA(Ser) + 8 tRNA(Thr) + 3 tRNA(Trp) + 10 tRNA(Tyr) + 11 tRNA(Val) + YBR213W_peptide | cytoplasm | - | - | -
r_YBR218C_peptide_translation | 4726 H2O + 2363 ATP + 2363 GTP + 102 Ala-tRNA(Ala) + 65 Arg-tRNA(Arg) + 46 Asn-tRNA(Asn) + 75 Asp-tRNA(Asp) + 12 Cys-tRNA(Cys) + 48 Gln-tRNA(Gln) + 75 Glu-tRNA(Glu) + 90 Gly-tRNA(Gly) + 30 His-tRNA(His) + 73 Ile-tRNA(Ile) + 109 Leu-tRNA(Leu) + 69 Lys-tRNA(Lys) + 26 Met-tRNA(Met) + 43 Phe-tRNA(Phe) + 55 Pro-tRNA(Pro) + 65 Ser-tRNA(Ser) + 62 Thr-tRNA(Thr) + 8 Trp-tRNA(Trp) + 32 Tyr-tRNA(Tyr) + 96 Val-tRNA(Val) -> 4726 H+ + 4726 phosphate + 2363 ADP + 2363 GDP + 102 tRNA(Ala) + 65 tRNA(Arg) + 46 tRNA(Asn) + 75 tRNA(Asp) + 12 tRNA(Cys) + 48 tRNA(Gln) + 75 tRNA(Glu) + 90 tRNA(Gly) + 30 tRNA(His) + 73 tRNA(Ile) + 109 tRNA(Leu) + 69 tRNA(Lys) + 26 tRNA(Met) + 43 tRNA(Phe) + 55 tRNA(Pro) + 65 tRNA(Ser) + 62 tRNA(Thr) + 8 tRNA(Trp) + 32 tRNA(Tyr) + 96 tRNA(Val) + YBR218C_peptide | cytoplasm | - | - | -
r_YBR221C_peptide_translation | 1470 H2O + 735 ATP + 735 GTP + 40 Ala-tRNA(Ala) + 19 Arg-tRNA(Arg) + 11 Asn-tRNA(Asn) + 17 Asp-tRNA(Asp) + Cys-tRNA(Cys) + 10 Gln-tRNA(Gln) + 30 Glu-tRNA(Glu) + 23 Gly-tRNA(Gly) + 4 His-tRNA(His) + 20 Ile-tRNA(Ile) + 28 Leu-tRNA(Leu) + 19 Lys-tRNA(Lys) + 9 Met-tRNA(Met) + 20 Phe-tRNA(Phe) + 20 Pro-tRNA(Pro) + 27 Ser-tRNA(Ser) + 23 Thr-tRNA(Thr) + Trp-tRNA(Trp) + 12 Tyr-tRNA(Tyr) + 33 Val-tRNA(Val) -> 1470 H+ + 1470 phosphate + 735 ADP + 735 GDP + 40 tRNA(Ala) + 19 tRNA(Arg) + 11 tRNA(Asn) + 17 tRNA(Asp) + tRNA(Cys) + 10 tRNA(Gln) + 30 tRNA(Glu) + 23 tRNA(Gly) + 4 tRNA(His) + 20 tRNA(Ile) + 28 tRNA(Leu) + 19 tRNA(Lys) + 9 tRNA(Met) + 20 tRNA(Phe) + 20 tRNA(Pro) + 27 tRNA(Ser) + 23 tRNA(Thr) + tRNA(Trp) + 12 tRNA(Tyr) + 33 tRNA(Val) + YBR221C_peptide | cytoplasm | - | - | -
r_YBR222C_peptide_translation | 2178 H2O + 1089 ATP + 1089 GTP + 35 Ala-tRNA(Ala) + 22 Arg-tRNA(Arg) + 35 Asn-tRNA(Asn) + 24 Asp-tRNA(Asp) + 5 Cys-tRNA(Cys) + 13 Gln-tRNA(Gln) + 25 Glu-tRNA(Glu) + 32 Gly-tRNA(Gly) + 12 His-tRNA(His) + 29 Ile-tRNA(Ile) + 43 Leu-tRNA(Leu) + 40 Lys-tRNA(Lys) + 15 Met-tRNA(Met) + 35 Phe-tRNA(Phe) + 35 Pro-tRNA(Pro) + 36 Ser-tRNA(Ser) + 41 Thr-tRNA(Thr) + 2 Trp-tRNA(Trp) + 18 Tyr-tRNA(Tyr) + 47 Val-tRNA(Val) -> 2178 H+ + 2178 phosphate + 1089 ADP + 1089 GDP + 35 tRNA(Ala) + 22 tRNA(Arg) + 35 tRNA(Asn) + 24 tRNA(Asp) + 5 tRNA(Cys) + 13 tRNA(Gln) + 25 tRNA(Glu) + 32 tRNA(Gly) + 12 tRNA(His) + 29 tRNA(Ile) + 43 tRNA(Leu) + 40 tRNA(Lys) + 15 tRNA(Met) + 35 tRNA(Phe) + 35 tRNA(Pro) + 36 tRNA(Ser) + 41 tRNA(Thr) + 2 tRNA(Trp) + 18 tRNA(Tyr) + 47 tRNA(Val) + YBR222C_peptide | cytoplasm | - | - | -